iron reduction and absorption in Escherichia coli str. K-12 substr. MG1655
Subsystem of results_no_weight_file (opencobra/cobratoolbox), a genome-scale metabolic model of Escherichia coli str. K-12 substr. MG1655. It holds 3 reactions.
The model file names no subsystems; reactions are grouped by the subsystem or pathway that their identifiers have in BiGG, VMH, KEGG or MetaCyc, so a group may be only a fragment of its pathway.

reaction | equation | compartment | EC | gene rule | PMID
NADH:Fe2+ oxidoreductase | NAD+ + 2 Fe2+ <=> 2 fe3 + H+ + NADH | cytosol | - | - | -
NADH:Fe2+ oxidoreductase | NAD+ + 2 Fe2+ <=> 2 fe3 + H+ + NADH | extracellular space | - | - | -
NADH:Fe2+ oxidoreductase | NAD+ + 2 Fe2+ <=> 2 fe3 + H+ + NADH | periplasm | - | - | -